Model Exported from COBRA Toolbox (ssbio/Treponema_pallidum_Nichols): Lipopolysaccharide biosynthesis
Organism: an organism or community that the file does not name
18 reactions and 1 gene.
The model file names no subsystems; reactions are grouped by the subsystem or pathway that their identifiers have in BiGG, VMH, KEGG or MetaCyc, so a group may be only a fragment of its pathway.

1. (R)-3-Hydroxytetradecanoly-[acyl-carrier-protein]:UDP-N-acetyl-glucosamine 3-O-(3-hydroxytetradecanoyl)transferase (rxn06729_c0), EC 2.3.1.129
   H+ + UDP-N-acetylglucosamine + HMA => ACP + UDP-3-O-(beta-hydroxymyristoyl)-N-acetylglucosamine  (cytosol)
   Genes: TPANIC_RS04000

2. UDP-3-O-[(3R)-3-hydroxymyristoyl]-N-acetylglucosamine amidohydrolase (rxn03146_c0), EC 3.5.1.108
   H2O + UDP-3-O-(beta-hydroxymyristoyl)-N-acetylglucosamine => Acetate + UDP-3-O-(beta-hydroxymyristoyl)-D-glucosamine  (cytosol)

3. (3R)-3-hydroxymyristoyl-[acyl-carrier protein]:UDP-3-O-[(3R)-3-hydroxymyristoyl]-alpha-D-glucosamine N-acetyltransferase (rxn06723_c0_r), EC 2.3.1.191
   HMA + UDP-3-O-(beta-hydroxymyristoyl)-D-glucosamine => ACP + UDP-2,3-bis(3-hydroxytetradecanoyl)glucosamine  (cytosol)

4. UDP-2,3-bis(3-hydroxytetradecanoyl)glucosamine:2,3-bis-(3-hydroxytetradecanoyl)-alpha-D-glucosaminyl-1-phosphate 2,3-bis(3-hydroxytetradecanoyl)-glucosaminyltransferase (rxn03159_c0), EC 2.4.1.182
   UDP-2,3-bis(3-hydroxytetradecanoyl)glucosamine + Lipid X => UDP + Lipid A disaccharide  (cytosol)

5. ATP:2,3,2',3'-tetrakis(3-hydroxytetradecanoyl)-D-glucosaminyl-beta-D-1,6-glucosaminyl-alpha-phosphate 4-O'-phosphotransferase (rxn03181_c0), EC 2.7.1.130
   ATP + Lipid A disaccharide => H+ + ADP + Lipid IV(A)  (cytosol)

6. CMP-3-deoxy-D-manno-oct-2-ulosonate:lipid IVA 3-deoxy-D-manno-oct-2-ulosonate transferase (rxn03182_c0), EC 2.4.99.12
   CMP-KDO + Lipid IV(A) => H+ + CMP + KDO-lipid IV(A)  (cytosol)

7. CMP-3-deoxy-D-manno-oct-2-ulosonate:(KDO)-lipid IVA 3-deoxy-D-manno-oct-2-ulosonate transferase (rxn03439_c0), EC 2.4.99.13
   CMP-KDO + KDO-lipid IV(A) => H+ + CMP + kdo2-lipid iva  (cytosol)

8. Endotoxin Synthesis (lauroyl transferase) (rxn06865_c0_r), EC 2.3.1.241, 2.3.1.-
   Dodecanoyl-ACP + kdo2-lipid iva => ACP + Lauroyl-KDO2-lipid IV(A)  (cytosol)

9. Endotoxin Synthesis (myristoyl transferase) (rxn06848_c0_r), EC 2.3.1.-
   Myristoyl-ACP + Lauroyl-KDO2-lipid IV(A) => ACP + kdo2-lipid a  (cytosol)

10. UDP-2,3-bis[(3R)-3-hydroxymyristoyl]-alpha-D-glucosamine 2,3-bis[(3R)-3-hydroxymyristoyl]-beta-D-glucosaminyl 1-phosphate phosphohydrolase (rxn03130_c0), EC 3.6.1.54
   H2O + UDP-2,3-bis(3-hydroxytetradecanoyl)glucosamine => 2 H+ + UMP + Lipid X  (cytosol)

11. D-glycero-beta-D-manno-heptose-7-phosphate aldose-ketose-isomerase (rxn03917_c0), EC 5.3.1.28
   Sedoheptulose7-phosphate => D-Glycero-D-manno-heptose7-phosphate  (cytosol)

12. ATP:D-glycero-beta-D-manno-heptose 7-phosphate 1-phosphotransferase (rxn03918_c0), EC 2.7.1.167
   ATP + D-Glycero-D-manno-heptose7-phosphate => H+ + ADP + D-Glycero-D-manno-heptose1-7-bisphosphate  (cytosol)

13. D-glycero-beta-D-manno-heptose 1,7-bisphosphate 7-phosphohydrolase (rxn03919_c0), EC 3.1.3.82
   H2O + D-Glycero-D-manno-heptose1-7-bisphosphate => Phosphate + D-Glycero-D-manno-heptose1-phosphate  (cytosol)

14. ATP:D-glycero-beta-D-manno-heptose 1-phosphate adenylyltransferase (rxn03916_c0), EC 2.7.7.70
   ATP + D-Glycero-D-manno-heptose1-phosphate => PPi + ADP-D-glycero-D-manno-heptose  (cytosol)

15. ADP-D-glycero-D-manno-heptose 6-epimerase (rxn03511_c0), EC 5.1.3.20
   ADP-D-glycero-D-manno-heptose => ADP-L-glycero-D-manno-heptose  (cytosol)

16. phosphoenolpyruvate:D-arabinose-5-phosphate C-(1-carboxyvinyl)transferase (phosphate-hydrolysing, 2-carboxy-2-oxoethyl-forming) (rxn02331_c0_r), EC 2.5.1.55, 4.1.2.16
   H2O + Phosphoenolpyruvate + D-Arabinose5-phosphate => Phosphate + 3-Deoxy-D-manno-octulosonate8-phosphate  (cytosol)

17. 3-Deoxy-D-manno-octulosonate-8-phosphate 8-phosphohydrolase (rxn02404_c0), EC 3.1.3.45
   H2O + 3-Deoxy-D-manno-octulosonate8-phosphate => Phosphate + KDO  (cytosol)

18. CTP:3-deoxy-D-manno-octulosonate cytidylyltransferase (rxn02405_c0), EC 2.7.7.38
   CTP + KDO => PPi + H+ + CMP-KDO  (cytosol)